GCA_013009555.1 (dienerlab/2026_strain_course): genome-scale metabolic model of an organism or community that the file does not name
File GCA_013009555.1.xml.gz in the GitHub repository dienerlab/2026_strain_course.
gapseq version: 2.1.0; Sequence DB version: 1.5 (Bacteria, 2026-05-29)

The model has 2036 reactions, 1659 metabolites and 606 genes. Metabolites by compartment: cytosol 1461, extracellular space 186, periplasm 12.

Subsystems (reactions, genes):
- Reactions with no subsystem: 366, 77
- Exchange and demand reactions: 184, 0
- palmitate biosynthesis II (type II fatty acid synthase): 114, 12
- stearate biosynthesis II (bacteria and plants): 114, 12
- PWY-8279: 113, 12
- stearate biosynthesis IV: 100, 11
- anteiso-branched-chain fatty acid biosynthesis: 90, 15
- odd iso-branched-chain fatty acid biosynthesis: 90, 15
- even iso-branched-chain fatty acid biosynthesis: 90, 15
- fatty acid elongation -- saturated: 88, 10
- heterolactic fermentation: 86, 26
- palmitoleate biosynthesis I (from (5Z)-dodec-5-enoate): 81, 12
- mycolate biosynthesis: 79, 14
- MUC-GLYCAN DEG: 77, 40
- glycolysis III (from glucose): 77, 21
- streptorubin B biosynthesis: 77, 10
- 8-amino-7-oxononanoate biosynthesis I: 76, 13
- gondoate biosynthesis (anaerobic): 75, 10
- oleate biosynthesis IV (anaerobic): 75, 10
- (5Z)-dodecenoate biosynthesis II: 75, 10
- (5Z)-dodecenoate biosynthesis I: 75, 10
- BIFIDOSHUNT2: 72, 18
- Bifidobacterium shunt: 71, 18
- cis-vaccenate biosynthesis: 71, 12
- 1,3-propanediol biosynthesis (engineered): 62, 15
- 8-amino-7-oxononanoate biosynthesis IV: 59, 9
- glycogen degradation I: 58, 8
- octane oxidation: 57, 3
- glycogen degradation II: 57, 8
- pyrimidine deoxyribonucleotides de novo biosynthesis I: 52, 12
- pyrimidine deoxyribonucleotides de novo biosynthesis III: 50, 11
- sucrose degradation III (sucrose invertase): 47, 7
- L-tryptophan degradation V (side chain pathway): 47, 8
- pyrimidine deoxyribonucleotides biosynthesis from CTP: 45, 12
- glycolysis I (from glucose 6-phosphate): 44, 21
- ethanol degradation II: 44, 9
- PWY-8427: 44, 5
- aromatic biogenic amine degradation (bacteria): 42, 3
- glucose and glucose-1-phosphate degradation: 42, 2
- GDP-glucose biosynthesis: 42, 2
- trehalose degradation II (cytosolic): 40, 2
- glycolysis II (from fructose 6-phosphate): 40, 18
- palmitate biosynthesis I (type I fatty acid synthase): 40, 13
- pyruvate fermentation to isobutanol (engineered): 38, 9
- pyrimidine deoxyribonucleotides de novo biosynthesis II: 38, 7
- glycolysis IV (plant cytosol): 37, 19
- trehalose degradation IV: 37, 1
- trehalose degradation I (low osmolarity): 37, 1
- UTP and CTP dephosphorylation I: 36, 7
- long chain fatty acid ester synthesis (engineered): 35, 3
- 6-gingerol analog biosynthesis (engineered): 34, 2
- formaldehyde assimilation II (assimilatory RuMP Cycle): 33, 9
- long-chain fatty acid activation: 33, 2
- wax esters biosynthesis II: 33, 2
- fatty acid salvage: 33, 2
- oleate beta-oxidation: 33, 2
- methylaspartate cycle: 32, 12
- TCA cycle I (prokaryotic): 32, 9
- melibiose degradation: 31, 9
- tunicamycin biosynthesis: 30, 3
- TCA cycle VII (acetate-producers): 29, 8
- inosine 5'-phosphate degradation: 28, 4
- adenosine nucleotides degradation II: 28, 3
- reductive TCA cycle I: 28, 8
- TCA cycle V (2-oxoglutarate synthase): 28, 8
- TCA cycle VI (Helicobacter): 28, 7
- 3-methylbutanol biosynthesis (engineered): 28, 12
- TCA cycle IV (2-oxoglutarate decarboxylase): 27, 7
- partial TCA cycle (obligate autotrophs): 27, 5
- methylglyoxal degradation III: 27, 11
- butanol and isobutanol biosynthesis (engineered): 26, 11
- guanosine nucleotides degradation III: 26, 3
- L-isoleucine biosynthesis I (from threonine): 24, 4
- gluconeogenesis I: 24, 21
- Calvin-Benson-Bassham cycle: 24, 9
- acetylene degradation: 23, 10
- ethanolamine utilization: 23, 10
- hypotaurine degradation: 23, 1
- limonene degradation IV (anaerobic): 23, 1
- (S)-propane-1,2-diol degradation: 23, 11
- L-valine degradation II: 23, 8
- L-isoleucine biosynthesis III: 22, 5
- pyruvate fermentation to ethanol I: 22, 9
- pyrimidine ribonucleosides salvage I: 22, 1
- L-valine biosynthesis: 21, 3
- adenosine deoxyribonucleotides de novo biosynthesis II: 21, 4
- guanosine deoxyribonucleotides de novo biosynthesis II: 21, 4
- (S)-lactate fermentation to propanoate, acetate and hydrogen: 21, 18
- pyruvate fermentation to ethanol III: 21, 7
- reductive TCA cycle II: 21, 7
- FOLATE-SYN-GS1: 21, 9
- aerobic respiration I (cytochrome c): 21, 10
- tRNA charging: 21, 21
- pyruvate fermentation to ethanol II: 20, 8
- pyrimidine deoxyribonucleotide phosphorylation: 20, 4
- adenine and adenosine salvage III: 20, 4
- ethanol degradation I: 20, 7
- TCA cycle VIII (Chlamydia): 20, 9
- L-methionine biosynthesis I: 20, 8
- L-isoleucine biosynthesis II: 19, 8
- guanosine ribonucleotides de novo biosynthesis: 19, 5
- L-tyrosine degradation V (Stickland reaction): 19, 3
- pentose phosphate pathway (non-oxidative branch) II: 19, 10
- phenylethylamine degradation I: 19, 3
- TYR-DEG-4HPAC: 19, 3
- NAD salvage pathway III (to nicotinamide riboside): 18, 7
- purine deoxyribonucleosides salvage: 18, 5
- guanine and guanosine salvage: 18, 4
- L-phenylalanine degradation VI (Stickland reaction): 18, 3
- L-tryptophan degradation VI (via tryptamine): 18, 2
- UTP and CTP dephosphorylation II: 17, 6
- EXC-STARCH-N27: 17, 9
- pyrimidine deoxyribonucleotides dephosphorylation: 17, 2
- UTP and CTP de novo biosynthesis: 17, 4
- guanosine deoxyribonucleotides de novo biosynthesis I: 17, 3
- adenosine deoxyribonucleotides de novo biosynthesis: 17, 3
- Entner-Doudoroff pathway III (semi-phosphorylative): 17, 12
- PWY-8440: 17, 8
- phosphatidylethanolamine biosynthesis I: 17, 1
- ppGpp biosynthesis: 16, 3
- PWY-8086-GS: 16, 13
- PWY-8017-2: 16, 3
- L-tryptophan degradation IV (via indole-3-lactate): 16, 3
- N10-formyl-tetrahydrofolate biosynthesis: 16, 7
- purine ribonucleosides degradation: 16, 3
- L-isoleucine biosynthesis IV: 15, 3
- peptidoglycan recycling I: 15, 14
- alpha-tomatine degradation: 15, 3
- NAD phosphorylation and dephosphorylation: 15, 6
- CMP phosphorylation: 15, 3
- adenine and adenosine salvage I: 15, 3
- D-galactose degradation I (Leloir pathway): 14, 8
- pyruvate fermentation to propanoate I: 14, 9
- incomplete reductive TCA cycle: 14, 6
- L-phenylalanine degradation II (anaerobic): 14, 4
- L-tyrosine biosynthesis I: 14, 3
- methylerythritol phosphate pathway I: 14, 9
- methylerythritol phosphate pathway II: 14, 9
- Fe(II) oxidation: 14, 9
- NADH to cytochrome bd oxidase electron transfer I: 14, 9
- NADH to cytochrome bo oxidase electron transfer I: 14, 9
- pyridoxal 5'-phosphate biosynthesis I: 13, 8
- L-tyrosine degradation I: 13, 3
- PEPTIDOGLYCANSYN-PWY2: 13, 9
- pentose phosphate pathway (non-oxidative branch): 13, 2
- LNT-DEGRADATION: 13, 14
- xanthine and xanthosine salvage: 13, 4
- adenine and adenosine salvage V: 13, 2
- purine deoxyribonucleosides degradation I: 13, 2
- fatty acid biosynthesis initiation I: 13, 8
- 2-oxoisovalerate decarboxylation to isobutanoyl-CoA: 12, 4
- purine nucleobases degradation II (anaerobic): 12, 8
- formaldehyde assimilation I (serine pathway): 12, 10
- L-phenylalanine biosynthesis I: 12, 3
- L-tyrosine degradation II: 12, 2
- 4-hydroxyphenylpyruvate biosynthesis: 12, 2
- L-tyrosine degradation IV (to 4-methylphenol): 12, 2
- sucrose degradation II (sucrose synthase): 12, 5
- sucrose degradation IV (sucrose phosphorylase): 12, 5
- muropeptide degradation: 12, 2
- salinosporamide A biosynthesis: 12, 3
- fluoroacetate and fluorothreonine biosynthesis: 12, 3
- UMP biosynthesis II: 11, 7
- UDP-N-acetylmuramoyl-pentapeptide biosynthesis II (lysine-containing): 11, 7
- starch biosynthesis: 11, 5
- L-leucine biosynthesis: 11, 6
- D-galacturonate degradation I: 11, 7
- pentose phosphate pathway (partial): 11, 2
- L-histidine biosynthesis: 11, 8
- glycine cleavage: 10, 5
- reductive glycine pathway of autotrophic CO2 fixation: 10, 6
- glyoxylate cycle: 10, 2
- indole-3-acetate biosynthesis VI (bacteria): 10, 3
- pyruvate fermentation to butanol I: 10, 12
- tetrahydrofolate biosynthesis: 10, 3
- folate transformations I: 10, 7
- dTDP-L-rhamnose biosynthesis: 10, 7
- 4-oxopentanoate degradation: 10, 3
- ethylmalonyl-CoA pathway: 10, 1
- di-trans,poly-cis-undecaprenyl phosphate biosynthesis: 10, 2
- pyruvate decarboxylation to acetyl CoA: 9, 5
- 3-hydroxypropanoate cycle: 9, 11
- NAD de novo biosynthesis I (from aspartate): 9, 5
- adenine salvage: 9, 2
- 2-oxoglutarate decarboxylation to succinyl-CoA: 9, 4
- L-threonine degradation I: 9, 6
- UDP-N-acetylmuramoyl-pentapeptide biosynthesis I (meso-diaminopimelate containing): 9, 7
- formaldehyde oxidation I: 9, 6
- L-valine degradation I: 9, 4
- mandelate degradation I: 9, 1
- 1,3-dimethylbenzene degradation to 3-methylbenzoate: 9, 2
- 1,4-dimethylbenzene degradation to 4-methylbenzoate: 9, 2
- 2,5-xylenol and 3,5-xylenol degradation: 9, 4
- pyrimidine deoxyribonucleosides salvage: 9, 2
- (R)- and (S)-3-hydroxybutanoate biosynthesis (engineered): 9, 1
- PWY-8425: 9, 1
- polyhydroxybutanoate biosynthesis: 9, 1
- chitin degradation II (Vibrio): 8, 9
- chitin degradation III (Serratia): 8, 9
- peptidoglycan recycling II: 8, 9
- NAD phosphorylation and transhydrogenation: 8, 1
- L-arginine degradation I (arginase pathway): 8, 2
- ammonia assimilation cycle III: 8, 10
- L-arginine biosynthesis I (via L-ornithine): 8, 8
- L-arginine biosynthesis II (acetyl cycle): 8, 8
- L-arginine biosynthesis III (via N-acetyl-L-citrulline): 8, 8
- L-glutamate degradation II: 8, 5
- L-lysine biosynthesis I: 8, 9
- L-lysine biosynthesis III: 8, 6
- L-lysine biosynthesis VI: 8, 8
- ARGSYN-SUCC-PWY: 8, 8
- UMP biosynthesis I: 8, 6
- UMP biosynthesis III: 8, 7
- UDP-N-acetylmuramoyl-pentapeptide biosynthesis III (meso-diaminopimelate containing): 8, 6
- uracil degradation I (reductive): 8, 3
- thymine degradation: 8, 3
- 4-deoxy-L-threo-hex-4-enopyranuronate degradation: 8, 7
- 3-chlorotoluene degradation II: 8, 2
- toluene degradation to benzoate: 8, 2
- m-cresol degradation: 8, 2
- beta-D-glucuronide and D-glucuronate degradation: 8, 12
- pyruvate fermentation to (R)-acetoin I: 7, 1
- pyruvate fermentation to (R)-acetoin II: 7, 1
- pyruvate fermentation to (S)-acetoin: 7, 1
- guanine and guanosine salvage II: 7, 2
- D-xylose degradation I: 7, 2
- L-aspartate degradation I: 7, 2
- L-aspartate biosynthesis: 7, 2
- sulfolactate degradation III: 7, 2
- (R)-cysteate degradation: 7, 2
- flavin biosynthesis I (bacteria and plants): 7, 4
- L-lysine biosynthesis II: 7, 6
- THRBIOSYN-GS: 7, 4
- chitin derivatives degradation: 7, 4
- GDP-mannose biosynthesis: 7, 4
- 1,5-anhydrofructose degradation: 7, 4
- L-cysteine degradation II: 7, 6
- S-(6-hydroxy-4-methylhexan-4-yl)-L-cysteinylglycine degradation: 7, 6
- CDP-6-deoxy-D-gulose biosynthesis: 7, 5
- glycogen biosynthesis I (from ADP-D-Glucose): 7, 2
- glycogen biosynthesis III (from alpha-maltose 1-phosphate): 7, 2
- L-leucine degradation I: 7, 5
- D-arabinose degradation I: 7, 7
- pectin degradation II: 7, 8
- L-rhamnose degradation I: 7, 3
- succinate to cytochrome bo oxidase electron transfer: 7, 1
- NADH to fumarate electron transfer: 7, 1
- succinate to cytochrome bd oxidase electron transfer: 7, 1
- hydrogen to fumarate electron transfer: 7, 1
- glycerol-3-phosphate to fumarate electron transfer: 7, 1
- succinate to chytochrome c oxidase via cytochrome c6: 7, 1
- succinate to cytochrome c oxidase via plastocyanin: 7, 1
- succinate to plastoquinol oxidase: 7, 1
- NAD salvage pathway II (PNC IV cycle): 6, 4
- NAD salvage pathway I (PNC VI cycle): 6, 4
- PWY-8148: 6, 1
- NAD biosynthesis from 2-amino-3-carboxymuconate semialdehyde: 6, 3
- NAD de novo biosynthesis IV (anaerobic): 6, 4
- NAD de novo biosynthesis III: 6, 4
- S-adenosyl-L-methionine salvage I: 6, 3
- PWY-6151-GS: 6, 3
- L-isoleucine biosynthesis V: 6, 2
- L-proline degradation I: 6, 1
- ethylene biosynthesis II (microbes): 6, 1
- L-asparagine biosynthesis III (tRNA-dependent): 6, 4
- L-alanine degradation I: 6, 3
- ansatrienin biosynthesis: 6, 3
- PWY-8072: 6, 3
- 6-hydroxymethyl-dihydropterin diphosphate biosynthesis I: 6, 1
- L-lysine degradation V: 6, 4
- L-cysteine biosynthesis I: 6, 4
- coumarins biosynthesis (engineered): 6, 4
- photorespiration II: 6, 8
- UDP-N-acetyl-D-glucosamine biosynthesis I: 6, 4
- beta-(1,4)-mannan degradation: 6, 2
- L-cysteine biosynthesis III (from L-homocysteine): 6, 6
- pentose phosphate pathway (oxidative branch) I: 6, 3
- streptomycin biosynthesis: 6, 3
- glucosylglycerol biosynthesis: 6, 2
- L-tryptophan biosynthesis: 6, 7
- D-fructuronate degradation: 6, 6
- 3,6-anhydro-alpha-L-galactopyranose degradation: 6, 5
- L-isoleucine degradation I: 6, 3
- lactose degradation III: 6, 13
- N-acetylneuraminate and N-acetylmannosamine degradation II: 6, 3
- phosphopantothenate biosynthesis I: 6, 3
- D-phenylglycine degradation: 6, 1
- ethylene glycol degradation: 6, 2
- pyrimidine deoxyribonucleosides degradation: 6, 2
- pinoresinol degradation: 6, 1
- 2-carboxy-1,4-naphthoquinol biosynthesis: 6, 6
- thiazole component of thiamine diphosphate biosynthesis I: 6, 6
- THIAZOLE-SYN-GS1: 6, 6
- acyl-[acyl-carrier protein] thioesterase pathway: 6, 2
- palmitoleate biosynthesis II (plants and bacteria): 6, 2
- bacterial bioluminescence: 6, 2
- mycobacterial sulfolipid biosynthesis: 6, 2
- trehalose degradation VI (periplasmic): 5, 6
- phosphate acquisition: 5, 5
- adenosine ribonucleotides de novo biosynthesis: 5, 3
- coenzyme A biosynthesis I (prokaryotic): 5, 3
- glyoxylate assimilation: 5, 7
- lactate fermentation to acetate, CO2 and hydrogen (Desulfovibrionales): 5, 5
- protocatechuate degradation I (meta-cleavage pathway): 5, 4
- 2'-deoxy-alpha-D-ribose 1-phosphate degradation: 5, 1
- L-glutamate biosynthesis I: 5, 8
- ammonia assimilation cycle II: 5, 7
- glutaminyl-tRNAgln biosynthesis via transamidation: 5, 4
- pyridoxal 5'-phosphate salvage I: 5, 1
- purine nucleobases degradation I (anaerobic): 5, 5
- erythro-tetrahydrobiopterin biosynthesis I: 5, 1
- preQ0 biosynthesis: 5, 1
- threo-tetrahydrobiopterin biosynthesis: 5, 1
- 6-hydroxymethyl-dihydropterin diphosphate biosynthesis IV (Plasmodium): 5, 1
- tetrahydromonapterin biosynthesis: 5, 1
- toxoflavin biosynthesis: 5, 3
- L-ornithine degradation II (Stickland reaction): 5, 3
- vancomycin resistance II: 5, 3
- staphyloferrin A biosynthesis: 5, 3
- staphylopine biosynthesis: 5, 3
- PWY-8140: 5, 3
- L-cysteine biosynthesis VII (from S-sulfo-L-cysteine): 5, 2
- L-methionine degradation II: 5, 6
- ethylene glycol biosynthesis (engineered): 5, 11
- erythritol biosynthesis I: 5, 11
- folate polyglutamylation: 5, 3
- UDP-alpha-D-glucose biosynthesis I: 5, 1
- diethylphosphate degradation: 5, 5
- Entner-Doudoroff shunt: 5, 3
- sedoheptulose bisphosphate bypass: 5, 7
- pyrimidine ribonucleosides salvage II: 5, 1
- IMPSYN-HIGH-HCO3: 5, 3
- inosine-5'-phosphate biosynthesis I: 5, 3
- 4-nitrotoluene degradation I: 5, 1
- p-cymene degradation to p-cumate: 5, 1
- (-)-dehydrodiconiferyl alcohol degradation: 5, 1
- L-threonine degradation III (to methylglyoxal): 5, 3
- thiamine salvage IV (yeast): 5, 7
- inulin degradation: 5, 1
- lipid IVA biosynthesis: 5, 5
- thiazole component of thiamine diphosphate biosynthesis II: 5, 5
- mycobactin biosynthesis: 5, 3
- peptidoglycan maturation (meso-diaminopimelate containing): 5, 2
- urea cycle: 4, 5
- S-adenosyl-L-methionine cycle II: 4, 2
- adenine and adenosine salvage II: 4, 1
- (aminomethyl)phosphonate degradation: 4, 1
- glyphosate degradation III: 4, 1
- pyruvate fermentation to acetate II: 4, 6
- L-carnitine degradation III: 4, 4
- methylgallate degradation: 4, 3
- glycine betaine degradation I: 4, 2
- glycine betaine degradation III: 4, 2
- 2-aminoethylphosphonate degradation I: 4, 2
- L-threonine degradation IV: 4, 1
- L-lysine fermentation to acetate and butanoate: 4, 4
- gallate degradation III (anaerobic): 4, 4
- cis-genanyl-CoA degradation: 4, 4
- L-aspartate degradation II (aerobic): 4, 5
- L-aspartate degradation III (anaerobic): 4, 5
- L-asparagine degradation I: 4, 3
- L-glutamine degradation I: 4, 3
- L-ornithine biosynthesis I: 4, 4
- nicotine degradation I (pyridine pathway): 4, 2
- mycolyl-arabinogalactan-peptidoglycan complex biosynthesis: 4, 2
- L-homoserine biosynthesis: 4, 3
- sulfate activation for sulfonation: 4, 3
- PWY1ZNC-1: 4, 3
- SO4ASSIM-PWY2: 4, 3
- L-arginine biosynthesis IV (archaebacteria): 4, 5
- L-serine biosynthesis I: 4, 2
- L-homocysteine biosynthesis: 4, 4
- dimethyl sulfide biosynthesis from methionine: 4, 6
- 4-aminobutanoate degradation III: 4, 1
- N-acetylglucosamine degradation I: 4, 3
- sucrose biosynthesis III: 4, 3
- propanoyl CoA degradation I: 4, 4
- conversion of succinate to propanoate: 4, 8
- GDP-L-fucose biosynthesis I (from GDP-D-mannose): 4, 4
- L-lysine degradation X: 4, 1
- L-lysine degradation I: 4, 1
- formaldehyde oxidation VII (THF pathway): 4, 2
- CDP-4-dehydro-3,6-dideoxy-D-glucose biosynthesis: 4, 5
- 4-hydroxy-2(1H)-quinolone biosynthesis: 4, 2
- 4-hydroxymandelate degradation: 4, 1
- tetrahydrofolate biosynthesis II: 4, 2
- pyruvate fermentation to butanoate: 4, 2
- L-arabinose degradation I: 4, 2
- FUCDEGRA-NP: 4, 1
- L-lactaldehyde degradation (anaerobic): 4, 1
- pyrimidine ribonucleosides degradation: 4, 2
- heparin degradation: 4, 10
- heparan sulfate degradation: 4, 10
- 4-nitrophenol degradation I: 4, 1
- 4-hydroxyacetophenone degradation: 4, 1
- lipid IVA biosynthesis (P. putida): 4, 4
- lipid IVA biosynthesis (P. gingivalis): 4, 4
- lipid IVA biosynthesis (generic): 4, 4
- lipid IVA biosynthesis (2,3-diamino-2,3-dideoxy-D-glucopyranose-containing): 4, 4
- lipid IVA biosynthesis (Vibrio cholerae serogroup O1 El Tor): 4, 4
- lipid IVA biosynthesis (H. pylori): 4, 4
- myo-inositol biosynthesis: 4, 1
- phosphatidylinositol biosynthesis I (bacteria): 4, 1
- di-myo-inositol phosphate biosynthesis: 4, 1
- mycothiol biosynthesis: 4, 1
- heptadecane biosynthesis: 4, 1
- alkane biosynthesis I: 4, 1
- oleandomycin activation/inactivation: 3, 7
- ATP biosynthesis: 3, 4
- ethylene biosynthesis III (microbes): 3, 2
- polyphosphate metabolism: 3, 2
- lactate biosynthesis (archaea): 3, 4
- reductive monocarboxylic acid cycle: 3, 2
- acetate and ATP formation from acetyl-CoA I: 3, 3
- tetracenomycin C biosynthesis: 3, 6
- curacin A biosynthesis: 3, 6
- PWY-8328: 3, 1
- acetate conversion to acetyl-CoA: 3, 1
- L-proline biosynthesis I: 3, 2
- L-glutamine biosynthesis I: 3, 2
- L-glutamate degradation IX (via 4-aminobutanoate): 3, 3
- D-galactarate degradation II: 3, 2
- S-methyl-5-thio-alpha-D-ribose 1-phosphate degradation I: 3, 1
- UDP-alpha-D-galactose biosynthesis: 3, 1
- L-threonine degradation II: 3, 3
- dipicolinate biosynthesis: 3, 4
- L-arginine degradation IV (arginine decarboxylase/agmatine deiminase pathway): 3, 3
- putrescine biosynthesis II: 3, 3
- S-methyl-5-thio-alpha-D-ribose 1-phosphate degradation II: 3, 3
- S-methyl-5-thio-alpha-D-ribose 1-phosphate degradation III: 3, 3
- 1,2-dichloroethane degradation: 3, 1
- D-sorbitol degradation I: 3, 1
- sucrose degradation VII (sucrose 3-dehydrogenase): 3, 1
- sucrose degradation I (sucrose phosphotransferase): 3, 1
- beta-1,4-D-mannosyl-N-acetyl-D-glucosamine degradation: 3, 1
- PWY3O-1743: 3, 1
- trehalose biosynthesis I: 3, 1
- putrescine degradation I: 3, 1
- putrescine degradation IV: 3, 1
- putrescine degradation V: 3, 1
- 2,4-dinitrotoluene degradation: 3, 1